MetaCyc:trans-zeatin biosynthesis in an organism or community that the file does not name
Subsystem of Model Exported from COBRA Toolbox (emilpaulitz/PCM), a genome-scale metabolic model of an organism or community that the file does not name. It holds 3 reactions and 1 gene.

1. 2-isopentenyl-diphosphate:AMP delta2-isopentenyltransferase (R04038), EC 2.5.1.27
   Adenosine 5-monophosphate + 2 H+, proton + Dimethylallyl_diphosphate + 0.447505 prot_standard => Diphosphate, Pyrophosphate + N6-Prenyladenosine 5'-phosphate  (chloroplast)

2. dimethylallyl-diphosphate:ATP dimethylallyltransferase (R08051), EC 2.5.1.112
   Adenosine 5-triphosphate + 4 H+, proton + Dimethylallyl_diphosphate + 0.913928 prot_G00220 => Diphosphate, Pyrophosphate + N6-Prenyladenosine 5'-triphosphate  (chloroplast)
   Genes: ATSus_1_1G33090

3. dimethylallyl-diphosphate:ADP dimethylallyltransferase (R08052), EC 2.5.1.112
   Adenosine 5-diphosphate + 3 H+, proton + Dimethylallyl_diphosphate + 0.853636 prot_G00220 => Diphosphate, Pyrophosphate + N6-Prenyladenosine 5'-diphosphate  (chloroplast)
   Genes: ATSus_1_1G33090